bin24.mdl (vicru93/Community-scale-metabolic-modelling-in-AD): Fatty acid biosynthesis
Organism: an organism or community that the file does not name
15 reactions and 7 genes.
The model file names no subsystems; reactions are grouped by the subsystem or pathway that their identifiers have in BiGG, VMH, KEGG or MetaCyc, so a group may be only a fragment of its pathway.

1. (3R)-3-Hydroxypalmitoyl-[acyl-carrier-protein]:NADP+ oxidoreductase, EC 2.3.1.85, 2.3.1.86, 1.1.1.100
   NADP + R-3-hydroxypalmitoyl-acyl-carrierprotein- <=> NADPH + 3-oxohexadecanoyl-acp  (cytosol)
   Genes: bin24_SPAdes_re-assembly_contigs.fa_assembly.RAST.CDS.762_mRNA and bin24_SPAdes_re-assembly_contigs.fa_assembly.RAST.CDS.762
   KEGG R04543; MetaNetX MNXR94946

2. (3R)-3-Hydroxydodecanoyl-[acyl-carrier-protein]:NADP+ oxidoreductase, EC 2.3.1.85, 2.3.1.86, 1.1.1.100
   NADP + D-3-Hydroxydodecanoyl-[acp] <=> NADPH + 3-oxododecanoyl-acp  (cytosol)
   Genes: bin24_SPAdes_re-assembly_contigs.fa_assembly.RAST.CDS.762_mRNA and bin24_SPAdes_re-assembly_contigs.fa_assembly.RAST.CDS.762
   KEGG R04964; MetaNetX MNXR122850, MNXR94942

3. (3R)-3-Hydroxydecanoyl-[acyl-carrier-protein]:NADP+ oxidoreductase, EC 2.3.1.85, 2.3.1.86, 1.1.1.100
   NADP + (R)-3-Hydroxydecanoyl-[acyl-carrier protein] <=> NADPH + H+ + 3-oxodecanoyl-acp  (cytosol)
   Genes: bin24_SPAdes_re-assembly_contigs.fa_assembly.RAST.CDS.762_mRNA and bin24_SPAdes_re-assembly_contigs.fa_assembly.RAST.CDS.762
   KEGG R04534; MetaNetX MNXR94941

4. (3R)-3-Hydroxyhexanoyl-[acyl-carrier-protein]:NADP+ oxidoreductase, EC 2.3.1.85, 2.3.1.86, 1.1.1.100
   NADP + D-3-Hydroxyhexanoyl-[acp] <=> NADPH + 3-Oxohexanoyl-[acp]  (cytosol)
   Genes: bin24_SPAdes_re-assembly_contigs.fa_assembly.RAST.CDS.762_mRNA and bin24_SPAdes_re-assembly_contigs.fa_assembly.RAST.CDS.762
   KEGG R04953; MetaNetX MNXR94952, MNXR122847

5. (3R)-3-Hydroxybutanoyl-[acyl-carrier protein]:NADP+ oxidoreductase, EC 2.3.1.85, 2.3.1.86, 1.1.1.100
   NADP + (R)-3-Hydroxybutanoyl-[acyl-carrier protein] <=> NADPH + Acetoacetyl-ACP  (cytosol)
   Genes: bin24_SPAdes_re-assembly_contigs.fa_assembly.RAST.CDS.762_mRNA and bin24_SPAdes_re-assembly_contigs.fa_assembly.RAST.CDS.762
   KEGG R04533; MetaNetX MNXR94951

6. (3R)-3-Hydroxytetradecanoyl-[acyl-carrier-protein]:NADP+ oxidoreductase, EC 2.3.1.85, 2.3.1.86, 1.1.1.100
   NADP + HMA <=> NADPH + 3-oxotetradecanoyl-acp  (cytosol)
   Genes: bin24_SPAdes_re-assembly_contigs.fa_assembly.RAST.CDS.762_mRNA and bin24_SPAdes_re-assembly_contigs.fa_assembly.RAST.CDS.762
   KEGG R04566; MetaNetX MNXR94944

7. Acetyl-CoA:carbon-dioxide ligase (ADP-forming), EC 6.4.1.2
   ATP + Acetyl-CoA + H2CO3 => ADP + Phosphate + H+ + Malonyl-CoA  (cytosol)
   Genes: bin24_SPAdes_re-assembly_contigs.fa_assembly.RAST.CDS.1154 or bin24_SPAdes_re-assembly_contigs.fa_assembly.RAST.CDS.1154
   Rhea 11309, 11311; KEGG R00742; MetaNetX MNXR95219

8. Malonyl-CoA:[acyl-carrier-protein] S-malonyltransferase, EC 2.3.1.85, 2.3.1.86, 2.3.1.39
   H+ + Malonyl-CoA + ACP <=> CoA + Malonyl-acyl-carrierprotein-  (cytosol)
   Genes: bin24_SPAdes_re-assembly_contigs.fa_assembly.RAST.CDS.245 and bin24_SPAdes_re-assembly_contigs.fa_assembly.RAST.CDS.166_mRNA and bin24_SPAdes_re-assembly_contigs.fa_assembly.RAST.CDS.245_mRNA and bin24_SPAdes_re-assembly_contigs.fa_assembly.RAST.CDS.166
   Rhea 41795; KEGG R01626; MetaNetX MNXR101421

9. fatty-acyl-ACP synthase (n-C12:0ACP), mitochondrial
   2 NADPH + 2 H+ + Decanoyl-ACP + Malonyl-acyl-carrierprotein- => H2O + 2 NADP + CO2 + Dodecanoyl-ACP + ACP  (cytosol)
   MetaNetX MNXR136027

10. dodecanoyl-[acyl-carrier-protein]:malonyl-[acyl-carrier-protein] C-acyltransferase (decarboxylating), EC 2.3.1.41, 2.3.1.180, 2.3.1.85, 2.3.1.86, 2.3.1.179
   Dodecanoyl-ACP + Malonyl-acyl-carrierprotein- => CO2 + 3-oxotetradecanoyl-acp + ACP  (cytosol)
   KEGG R04726; MetaNetX MNXR109082

11. acetyl-CoA:[acyl-carrier-protein] S-acetyltransferase, EC 2.3.1.38, 2.3.1.180, 2.3.1.85, 2.3.1.86, 2.3.1.179
   Acetyl-CoA + ACP <=> CoA + Acetyl-ACP  (cytosol)
   Genes: bin24_SPAdes_re-assembly_contigs.fa_assembly.RAST.CDS.245 and bin24_SPAdes_re-assembly_contigs.fa_assembly.RAST.CDS.166_mRNA and bin24_SPAdes_re-assembly_contigs.fa_assembly.RAST.CDS.245_mRNA and bin24_SPAdes_re-assembly_contigs.fa_assembly.RAST.CDS.166
   KEGG R01624; MetaNetX MNXR95376

12. Acyl-[acyl-carrier-protein]:malonyl-[acyl-carrier-protein] C-acyltransferase (decarboxylating), EC 2.3.1.41, 2.3.1.180, 2.3.1.85, 2.3.1.86, 2.3.1.179
   Malonyl-acyl-carrierprotein- + Acetyl-ACP => CO2 + Acetoacetyl-ACP + ACP  (cytosol)
   KEGG R04355; MetaNetX MNXR100912

13. fatty acyl-ACP synthase (n-C8:0ACP), mitochondrial, lumped reaction
   6 NADPH + 6 H+ + 3 Malonyl-acyl-carrierprotein- + Acetyl-ACP => 3 H2O + 6 NADP + 3 CO2 + Octanoyl-ACP + 3 ACP  (cytosol)
   MetaNetX MNXR136014

14. fatty-acyl-ACP synthase (n-C10:0ACP), mitochondrial
   Octanoyl-ACP + 2 NADPH + 2 H+ + Malonyl-acyl-carrierprotein- => H2O + 2 NADP + CO2 + Decanoyl-ACP + ACP  (cytosol)
   MetaNetX MNXR136030

15. (3R)-3-Hydroxyoctanoyl-[acyl-carrier-protein]:NADP+ oxidoreductase, EC 2.3.1.85, 2.3.1.86, 1.1.1.100
   NADP + (R)-3-Hydroxyoctanoyl-[acyl-carrier protein] <=> NADPH + H+ + 3-oxooctanoyl-acp  (cytosol)
   Genes: bin24_SPAdes_re-assembly_contigs.fa_assembly.RAST.CDS.762_mRNA and bin24_SPAdes_re-assembly_contigs.fa_assembly.RAST.CDS.762
   KEGG R04536; MetaNetX MNXR94953

Genes: bin24_SPAdes_re-assembly_contigs.fa_assembly.RAST.CDS.762_mRNA, bin24_SPAdes_re-assembly_contigs.fa_assembly.RAST.CDS.762, bin24_SPAdes_re-assembly_contigs.fa_assembly.RAST.CDS.245, bin24_SPAdes_re-assembly_contigs.fa_assembly.RAST.CDS.166_mRNA, bin24_SPAdes_re-assembly_contigs.fa_assembly.RAST.CDS.245_mRNA, bin24_SPAdes_re-assembly_contigs.fa_assembly.RAST.CDS.166, bin24_SPAdes_re-assembly_contigs.fa_assembly.RAST.CDS.1154